NAD metabolism in Stenotrophomonas maltophilia K279a
Subsystem of AGORA2 Stenotrophomonas maltophilia K279a, a genome-scale metabolic model of Stenotrophomonas maltophilia K279a, version 2.01. It holds 19 reactions and 27 genes.

1. Aldehyde:Oxygen Oxidoreductase (HMR_7677), EC 1.2.3.1
   1-methylnicotinamide + H2O + O2 -> N1-Methyl-4-Pyridone-5-Carboxamide + Hydrogen peroxide + H+  (cytosol)
   Genes: WP_005412488.1
   KEGG R04085

2. Aldehyde:Oxygen Oxidoreductase (HMR_7678), EC 1.2.3.1
   1-methylnicotinamide + H2O + O2 -> N1-Methyl-2-Pyridone-5-Carboxamide + Hydrogen peroxide + H+  (cytosol)
   Genes: WP_005412488.1
   KEGG R08408

3. NAD diphosphatase (NADDP), EC 3.6.1.22, 3.6.1.9
   H2O + NAD+ -> AMP + 2 H+ + NMN  (cytosol)
   Genes: WP_012480573.1

4. nicotinamide-nucleotide adenylyltransferase (NMNAT), EC 2.7.7.1, 2.7.7.18
   ATP + H+ + NMN -> NAD+ + Diphosphate  (cytosol)
   Genes: SMLT_RS01220 or SMLT_RS02050 or WP_012479353.1 or SMLT_RS16580
   Rhea 21363; KEGG R00137; MetaNetX MNXR95841

5. NMN phosphatase (NMNPH), EC 3.1.3.2
   ADP + H+ + NMN -> ATP + N-Ribosylnicotinamide  (cytosol)
   Genes: SMLT_RS02050 or SMLT_RS06430
   MetaNetX MNXR4644

6. NAD Kinase (NADK), EC 2.7.1.23
   ATP + NAD+ -> ADP + H+ + NADP+  (cytosol)
   Genes: WP_005410243.1 or SMLT_RS15075
   Rhea 18632; KEGG R00104; MetaNetX MNXR101882

7. NAD kinase (dTTP) (NADK2), EC 2.7.1.23
   dTTP + NAD+ -> dTDP + H+ + NADP+  (cytosol)
   Genes: WP_005410243.1 or SMLT_RS15075
   MetaNetX MNXR94325

8. NADP phosphatase (NADPPPS), EC 3.1.3.-, 3.1.3.1, 3.1.3.2
   H2O + NADP+ -> NAD+ + phosphate  (cytosol)
   Genes: WP_012481087.1

9. Nicotinamide Ribotide (NMN) Synthetase (NMNS), EC 2.4.2.12
   H+ + Nicotinamide + 5-Phospho-alpha-D-ribose 1-diphosphate -> NMN + Diphosphate  (cytosol)
   Genes: SMLT_RS01215
   Rhea 16152; KEGG R01271; MetaNetX MNXR101911

10. nicotinamidase (NNAM), EC 3.5.1.19
   H2O + Nicotinamide -> Nicotinate + Ammonium  (cytosol)
   Genes: WP_005411938.1 or SMLT_RS01205 or SMLT_RS12185
   MetaNetX MNXR83458

11. NAPRTase (NAPRT), EC 2.4.2.11
   H+ + Nicotinate + 5-Phospho-alpha-D-ribose 1-diphosphate -> Nicotinate D-ribonucleotide + Diphosphate  (cytosol)
   Genes: SMLT_RS03345 or WP_005408036.1 or WP_012478807.1
   MetaNetX MNXR101910

12. Nicotinate-Nucleotide Adenylyltransferase (NNATr), EC 2.7.7.1, 2.7.7.18
   ATP + H+ + Nicotinate D-ribonucleotide -> Deamino-NAD+ + Diphosphate  (cytosol)
   Genes: 522373.3.3266.peg
   Rhea 22863; KEGG R03005; MetaNetX MNXR101978

13. NAD synthase (nh3) (NADS1), EC 6.3.1.5, 6.3.5.1
   ATP + Deamino-NAD+ + Ammonium -> AMP + H+ + NAD+ + Diphosphate  (cytosol)
   Genes: 522373.3.3530.peg
   Rhea 21191; KEGG R00189; MetaNetX MNXR101897

14. NAD Synthase (Glutamine-Hydrolysing) (NADS2), EC 6.3.5.1
   ATP + Deamino-NAD+ + L-glutamine + H2O -> AMP + L-glutamate + H+ + NAD+ + Diphosphate  (cytosol)
   Genes: SMLT_RS17865 or WP_043033863.1
   Rhea 24387; KEGG R00257; MetaNetX MNXR97678

15. Deamino-NAD+ Nucleotidohydrolase (r0584), EC 3.6.1.9
   Deamino-NAD+ + H2O <-> AMP + 2 H+ + Nicotinate D-ribonucleotide  (cytosol)
   Genes: WP_012480573.1

16. Nicotinate-nucleotide dimethylbenzimidazole phosphoribosyltransferase (NNDMBRT), EC 2.4.2.21
   5,6-Dimethylbenzimidazole + Nicotinate D-ribonucleotide -> N1-(5-Phospho-alpha-D-ribosyl)-5,6-dimethylbenzimidazole + H+ + Nicotinate  (cytosol)
   MetaNetX MNXR3837

17. Nicotinate D-Ribonucleotide Phosphohydrolase (NT5C), EC 3.1.3.-, 3.1.3.5
   H2O + Nicotinate D-ribonucleotide -> Nicotinate D-ribonucleoside + phosphate  (cytosol)
   Genes: SMLT_RS15070 or K7574_RS13235 [WP_005410242.1]
   Rhea 30938; KEGG R03346; MetaNetX MNXR102027

18. Nicotinate-Nucleotide Diphosphorylase (Carboxylating) (NNDPR), EC 2.4.2.19
   2 H+ + 5-Phospho-alpha-D-ribose 1-diphosphate + quinolinate(2-) -> CO2 + Nicotinate D-ribonucleotide + Diphosphate  (cytosol)
   Genes: 522373.3.1545.peg
   Rhea 12736; KEGG R03348; MetaNetX MNXR101980

19. NAD(P) transhydrogenase (B-specific) (THD1), EC 1.6.1.1
   NAD+ + NADPH <-> NADH + NADP+  (cytosol)
   Genes: (SMLT_RS04065 or SMLT_RS04085) or SMLT_RS04090
   MetaNetX MNXR3771

Genes: WP_005412488.1, WP_012480573.1, WP_005410243.1, SMLT_RS15075, WP_012481087.1, 522373.3.3530.peg, SMLT_RS17865, WP_043033863.1, SMLT_RS03345, WP_005408036.1, WP_012478807.1, SMLT_RS01220, SMLT_RS02050, WP_012479353.1, SMLT_RS16580, SMLT_RS06430, SMLT_RS01215, WP_005411938.1, SMLT_RS01205, SMLT_RS12185, 522373.3.3266.peg, 522373.3.1545.peg, SMLT_RS15070, K7574_RS13235, SMLT_RS04065, SMLT_RS04085, SMLT_RS04090